One subsystem of AGORA2 Staphylococcus aureus subsp aureus ECT R 2, a genome-scale metabolic model of Staphylococcus aureus subsp aureus ECT R 2, version 2.01: 3 reactions and 5 genes.

reaction | equation | compartment | EC | gene rule | PMID
prephenate dehydrogenase | NAD+ + Prephenate => 3-(4-hydroxyphenyl)pyruvate + CO2 + NADH | cytosol | 1.3.1.12 | 889933.4.1200_15.peg | -
Tyrosine Transaminase | 2-Oxoglutarate + L-tyrosine <=> 3-(4-hydroxyphenyl)pyruvate + L-glutamate | cytosol | 2.6.1.1, 2.6.1.5, 2.6.1.57, 2.6.1.9 | 889933.4.1749_21.peg or 889933.4.63_21.peg or 889933.4.654_17.peg | -
PrephenateNADP+ oxidoreductase(decarboxylating) | NADP+ + Prephenate => 3-(4-hydroxyphenyl)pyruvate + CO2 + NADPH | cytosol | 1.3.1.13 | ECTR2_RS06475 | -

Genes: 889933.4.1200_15.peg, ECTR2_RS06475, 889933.4.1749_21.peg, 889933.4.63_21.peg, 889933.4.654_17.peg

Subsystem: Tyrosine metabolism